AGORA 1.03 Acinetobacter pittii ANC 4052: Cholesterol metabolism
Organism: Acinetobacter pittii ANC 4052
3 reactions and 3 genes.

1. Dimethylallyltranstransferase (DMATT), EC 2.5.1.1
   Dimethylallyl diphosphate + Isopentenyl diphosphate => Geranyl diphosphate + Diphosphate  (cytosol)
   Genes: unknown genes and (g.31207.CDS.620 or g.31207.CDS.359) and unknown gene

2. Geranyltranstransferase (GRTT), EC 2.5.1.10
   Geranyl diphosphate + Isopentenyl diphosphate => Farnesyl diphosphate + Diphosphate  (cytosol)
   Genes: unknown gene and (g.31207.CDS.620 or g.31207.CDS.359) and unknown genes

3. (S)-2,3-epoxysqualene synthase (SSQEPXS)
   lanosterol => (S)-2,3-epoxysqualene  (cytosol)
   Genes: g.31207.CDS.2746

Genes: g.31207.CDS.620, g.31207.CDS.359, g.31207.CDS.2746